One subsystem of Lu2019 - Genome scale metabolic model for Saccharomyces cerevisiae - yeastGEM8.5.0 (BioModels BIOMD0000001063), a genome-scale metabolic model of Saccharomyces cerevisiae: 4 reactions and 3 genes.
The model assigns no subsystems; reactions are grouped by the KEGG pathway of their KEGG reaction, so a group may be only a fragment of its pathway.

1. 8-amino-7-oxononanoate synthase
   H+ + L-alanine + pimeloyl-CoA => 8-amino-7-oxononanoate + carbon dioxide + coenzyme A  (cytoplasm)
   Evidence: PMID 16269718
   KEGG R03210; MetaNetX MNXR95854
   Note: model.S(601,77) curated (PR #222)

2. adenosylmethionine-8-amino-7-oxononanoate transaminase, EC 2.6.1.62
   8-amino-7-oxononanoate + S-adenosyl-L-methionine <=> 7,8-diaminononanoate + S-adenosyl-4-methylthio-2-oxobutanoate  (cytoplasm)
   Genes: BIO3
   KEGG R03231; MetaNetX MNXR95806

3. dethiobiotin synthase, EC 6.3.3.3
   7,8-diaminononanoate + ATP + carbon dioxide <=> ADP + dethiobiotin + 3 H+ + phosphate  (cytoplasm)
   Genes: BIO4
   KEGG R03182; MetaNetX MNXR97180

4. biotin-[acetyl-CoA-carboxylase] ligase, EC 6.3.4.-, 6.3.4.10, 6.3.4.11, 6.3.4.15, 6.3.4.9
   ATP + biotin + H+ => biotinyl-5'-AMP + diphosphate  (cytoplasm)
   Genes: BPL1
   Evidence: PMID 9688262
   KEGG R01074; MetaNetX MNXR96208

Genes: BIO3, BPL1, BIO4

Subsystem: Biotin metabolism